Glycine, serine and threonine metabolism in Clostridium botulinum CDC_1436
Subsystem of 1408283.5 (emmamglass/PATHGENN), a genome-scale metabolic model of Clostridium botulinum CDC_1436. It holds 24 reactions and 34 genes.
The model file names no subsystems; reactions are grouped by the subsystem or pathway that their identifiers have in BiGG, VMH, KEGG or MetaCyc, so a group may be only a fragment of its pathway.
Gene identifiers with a prefix, such as hol:HORIV_61640, appear to be sequence matches in KEGG and can belong to other species.

1. L-Serine Ammonia-Lyase (rxn32961_c), EC 4.2.1.13, 4.3.1.17, 4.3.1.19
   L-Serine -> NH3 + Pyruvate  (cytosol)
   Genes: hol:HORIV_61640 or cbi:CLJ_B1255 or cbi:CLJ_B1256 or cbi:CLJ_B3814

2. Serine--Pyruvate Aminotransferase (rxn33642_c), EC 2.6.1.51
   Pyruvate + L-Serine <-> L-Alanine + Hydroxypyruvate  (cytosol)
   Genes: cex:CSE_12940 or pcl:Pcal_1612

3. Serine--Glyoxylate Aminotransferase (rxn33134_c), EC 2.6.1.45
   Glyoxalate + L-Serine <-> Glycine + Hydroxypyruvate  (cytosol)
   Genes: cex:CSE_12940 or pcl:Pcal_1612

4. Glycine-Cleavage Complex (Lipoylprotein), Mitochondrial (rxn30384_c), EC 1.4.4.2
   Lipoylprotein + Glycine + H+ <-> S-Aminomethyldihydrolipoylprotein + CO2  (cytosol)
   Genes: cbi:CLJ_B0771 or cbi:CLJ_B0770

5. S-Aminomethyldihydrolipoylprotein:(6S)-Tetrahydrofolate Aminomethyltransferase (Ammonia-Forming) (rxn06600_c), EC 2.1.2.10
   Tetrahydrofolate + S-Aminomethyldihydrolipoylprotein <-> NH3 + 5-10-Methylenetetrahydrofolate + Dihydrolipolprotein  (cytosol)
   Genes: cbi:CLJ_B0768

6. 5,10-Methylenetetrahydrofolate:glycine hydroxymethyltransferase (rxn38130_c), EC 2.1.2.1
   L-Serine + Tetrahydrofolate <-> H2O + Glycine + 5-10-Methylenetetrahydrofolate  (cytosol)
   Genes: aji:C0Z10_10315 or cbl:CLK_1980

7. Glycine Transaminase (rxn35212_c), EC 2.6.1.4, 2.6.1.44
   L-Glutamate + Glyoxalate <-> 2-Oxoglutarate + Glycine  (cytosol)
   Genes: cex:CSE_12940 or pcl:Pcal_1612

8. Rxn0-5234.M.Chlamyexp.L-Allo-Threonine (rxn38981_c), EC 4.1.2.48, 4.1.2.49, 4.1.2.5
   L-Allothreonine <-> Glycine + Acetaldehyde  (cytosol)
   Genes: cbi:CLJ_B2444

9. Threonine Aldolase (rxn35214_c), EC 4.1.2.5
   L-Threonine <-> Glycine + Acetaldehyde  (cytosol)
   Genes: cbi:CLJ_B2444

10. dihydrolipoylprotein:NAD+ oxidoreductase (rxn30386_c), EC 1.8.1.4
   Dihydrolipolprotein + NAD <-> NADH + H+ + Lipoylprotein  (cytosol)
   Genes: cbi:CLJ_B0772 or cbi:CLJ_B1743

11. D-Glycerate Dehydrogenase (rxn27943_c), EC 1.1.1.26, 1.1.1.29, 1.1.1.81
   NAD + Glycerate <-> NADH + H+ + Hydroxypyruvate  (cytosol)
   Genes: afla:FHG64_18250

12. Phosphoglycerate Dehydrogenase (rxn31801_c), EC 1.1.1.95
   NAD + 3-Phosphoglycerate <-> 3-Phosphonooxypyruvate + NADH + H+  (cytosol)
   Genes: cbi:CLJ_B1174 or gfe:Gferi_16975

13. Cdp-Diacylglycerol:L-Serine 3-Phosphatidyltransferase (rxn06044_c), EC 2.7.8.8
   L-Serine + CDP-diacylglycerol <-> CMP + H+ + ps_BS  (cytosol)
   Genes: cbl:CLK_3377

14. Creatine amidinohydrolase (rxn01142_c), EC 3.5.3.3
   Creatine + H2O -> Urea + Sarcosine  (cytosol)
   Genes: mamo:A6B35_32655 or apm:HIMB5_00002710

15. SARCOX-RXN (rxn31075_c), EC 1.5.3.1
   H2O + O2 + Sarcosine -> H2O2 + Glycine + Formaldehyde  (cytosol)
   Genes: ctc:CTC_02435

16. R09800 (rxn16641_c), EC 3.5.4.44
   Ectoine + H2O <-> (2S)-2-acetamido-4-aminobutanoate  (cytosol)
   Genes: bco:Bcell_3360 or bfd:NCTC4823_03387

17. Aspartate Kinase (rxn27724_c), EC 2.7.2.4
   ATP + L-Aspartate <-> ADP + 4-Phospho-L-aspartate  (cytosol)
   Genes: cbi:CLJ_B1749 or cby:CLM_2702 or cbi:CLJ_B3619

18. Aspartate-Semialdehyde Dehydrogenase (rxn33374_c), EC 1.2.1.11
   4-Phospho-L-aspartate + NADPH + H+ <-> L-Aspartate4-semialdehyde + NADP + Phosphate  (cytosol)
   Genes: cbo:CBO3151 or kci:CKCE_0405

19. Homoserine Dehydrogenase (rxn27933_c), EC 1.1.1.3
   NAD + L-Homoserine <-> NADH + H+ + L-Aspartate4-semialdehyde  (cytosol)
   Genes: cbi:CLJ_B2061 or cbi:CLJ_B1750

20. Homoserine Dehydrogenase (rxn27932_c), EC 1.1.1.3
   NADP + L-Homoserine <-> NADPH + H+ + L-Aspartate4-semialdehyde  (cytosol)
   Genes: cbi:CLJ_B2061 or cbi:CLJ_B1750

21. Aminoacetone:Oxygen Oxidoreductase(Deaminating) (rxn33386_c), EC 1.4.3.21, 1.4.3.4
   Aminoacetone + H2O + O2 -> NH3 + H2O2 + 2-Oxopropanal  (cytosol)
   Genes: cbi:CLJ_B1237

22. ATP:L-homoserine O-phosphotransferase (rxn38153_c), EC 2.7.1.39
   ATP + L-Homoserine -> ADP + H+ + O-Phospho-L-homoserine  (cytosol)
   Genes: cbi:CLJ_B1748 or hsw:Hsw_PA0101

23. O-Phospho-L-homoserine phospho-lyase (adding water) (rxn31088_c), EC 4.2.3.1, 4.2.99.2
   O-Phospho-L-homoserine + H2O -> Phosphate + L-Threonine  (cytosol)
   Genes: cbi:CLJ_B1747

24. L-serine dehydratase (rxn30143_c), EC 4.3.1.19
   L-Threonine -> 2-Oxobutyrate + NH3  (cytosol)
   Genes: hol:HORIV_61640 or cbi:CLJ_B3814

Genes: cbi:CLJ_B0771, cbi:CLJ_B0770, hol:HORIV_61640, cbi:CLJ_B3814, cbi:CLJ_B1255, cbi:CLJ_B1256, cbo:CBO3151, kci:CKCE_0405, aji:C0Z10_10315, cbl:CLK_1980, cbi:CLJ_B1174, gfe:Gferi_16975, cbi:CLJ_B0772, cbi:CLJ_B1743, cbl:CLK_3377, mamo:A6B35_32655, apm:HIMB5_00002710, bco:Bcell_3360, bfd:NCTC4823_03387, cbi:CLJ_B1747, cbi:CLJ_B1749, cby:CLM_2702, cbi:CLJ_B3619, cbi:CLJ_B1237, cbi:CLJ_B1748, hsw:Hsw_PA0101, cex:CSE_12940, pcl:Pcal_1612, cbi:CLJ_B2061, cbi:CLJ_B1750, cbi:CLJ_B0768, afla:FHG64_18250, ctc:CTC_02435, cbi:CLJ_B2444